Blood group biosynthesis in Homo sapiens
Subsystem of blankName (saracardoso/Metabolic_Models), a genome-scale metabolic model of Homo sapiens. It holds 49 reactions and 16 genes.

1. MAR08275, EC 2.4.1.206
   LacCer pool + UDP-N-acetylglucosamine -> H+ + lc3Cer + UDP  (Golgi apparatus)
   Genes: B3GNT5
   KEGG R05971; MetaNetX MNXR96198

2. MAR08276, EC 2.4.1.-
   lc3Cer + UDP-galactose -> H+ + lc4Cer + UDP  (Golgi apparatus)
   Genes: B3GALT5
   KEGG R06006; MetaNetX MNXR96167

3. MAR08262, EC 2.4.1.69
   GDP-L-fucose + lc4Cer -> GDP + H+ + type I H glycolipid  (Golgi apparatus)
   Genes: FUT1 or FUT2
   MetaNetX MNXR99725 Closed in the default model.

4. MAR08263
   type I H glycolipid + UDP-N-acetyl-D-galactosamine -> H+ + type I A glycolipid + UDP  (Golgi apparatus)
   Genes: ABO
   MetaNetX MNXR95168 Closed in the default model.

5. MAR08264, EC 2.4.1.65
   GDP-L-fucose + type I A glycolipid -> fucacgalfucgalacglcgalgluside heparan sulfate + GDP + H+  (Golgi apparatus)
   Genes: FUT5 or FUT6 or FUT3
   KEGG R06162; MetaNetX MNXR99741 Closed in the default model.

6. MAR08267, EC 2.4.1.40
   type I H glycolipid + UDP-galactose -> H+ + type I B glycolipid + UDP  (Golgi apparatus)
   Genes: ABO
   MetaNetX MNXR95170 Closed in the default model.

7. MAR08268, EC 2.4.1.65
   GDP-L-fucose + type I B glycolipid -> fucgalfucgalacglcgalgluside heparan sulfate + GDP + H+  (Golgi apparatus)
   Genes: FUT5 or FUT6 or FUT3
   KEGG R06162; MetaNetX MNXR99745 Closed in the default model.

8. MAR08271, EC 2.4.1.65
   GDP-L-fucose + type I H glycolipid -> GDP + glycolipid + H+  (Golgi apparatus)
   Genes: FUT5 or FUT6 or FUT3
   MetaNetX MNXR99743 Closed in the default model.

9. Fucosyltransferase 3 (Galactoside 3 (4)-L-Fucosyltransferase, Lewis Blood Group Included) 1 (MAR01118), EC 2.4.1.65
   GDP-L-fucose + type I H glycolipid -> GDP + H+ + Leb Glycolipid  (Golgi apparatus)
   Genes: FUT3
   Evidence: PMID 12424536, 12493760, 1977660
   MetaNetX MNXR99739 Closed in the default model.

10. MAR08318, EC 2.4.99.6
   CMP-N-acetylneuraminate + lc4Cer -> acngalacglcgalgluside heparan sulfate + CMP + H+  (Golgi apparatus)
   Genes: ST3GAL4 or ST3GAL3
   MetaNetX MNXR104549

11. MAR08319
   acngalacglcgalgluside heparan sulfate + GDP-L-fucose -> GDP + H+ + IV3Neu5Ac,III4Fuc-Lc4Cer  (Golgi apparatus)
   Genes: FUT3
   MetaNetX MNXR99739

12. MAR08277, EC 2.4.1.-
   lc3Cer + UDP-galactose -> H+ + lactoneotetraosylceramide + UDP  (Golgi apparatus)
   Genes: B3GNT3
   MetaNetX MNXR96173

13. MAR08278, EC 2.4.1.-
   lactoneotetraosylceramide + UDP-N-acetylglucosamine -> H+ + nLc5Cer + UDP  (Golgi apparatus)
   Genes: B3GNT2
   MetaNetX MNXR96169

14. MAR08279, EC 2.4.1.-
   nLc5Cer [Golgi apparatus] + UDP-galactose [Golgi apparatus] -> H+ [Golgi apparatus] + nLc6Cer [cytosol] + UDP [Golgi apparatus]
   Genes: B3GNT3
   MetaNetX MNXR96177

15. UDP-GlcNac:Betagal Beta-1, 3-N-Acetylglucosaminyltransferase 3, Golgi Apparatus (MAR00081)
   nLc5Cer + UDP-galactose -> H+ + nLc6Cer + UDP  (Golgi apparatus)
   Genes: B3GNT3
   Evidence: PMID 10072769
   MetaNetX MNXR96177

16. MAR08291, EC 2.4.1.69
   GDP-L-fucose + nLc6Cer -> GDP + H+ + VI2Fuc-nLc6  (Golgi apparatus)
   Genes: FUT1 or FUT2
   KEGG R06035; MetaNetX MNXR99731

17. MAR08292, EC 2.4.1.40
   UDP-N-acetyl-D-galactosamine + VI2Fuc-nLc6 -> acgalfucgalacglcgal14acglcgalgluside heparan sulfate + H+ + UDP  (Golgi apparatus)
   Genes: ABO
   MetaNetX MNXR95178

18. MAR08293, EC 2.4.1.-
   acgalfucgalacglcgal14acglcgalgluside heparan sulfate + UDP-galactose -> galacgalfucgalacglcgal14acglcgalgluside heparan sulfate + H+ + UDP  (Golgi apparatus)
   Genes: B3GNT3
   MetaNetX MNXR96179

19. MAR08294, EC 2.4.1.69
   galacgalfucgalacglcgal14acglcgalgluside heparan sulfate + GDP-L-fucose -> fucgalacgalfucgalacglcgal14acglcgalgluside heparan sulfate + GDP + H+  (Golgi apparatus)
   Genes: FUT1 or FUT2
   MetaNetX MNXR99733

20. MAR08295, EC 2.4.1.40
   fucgalacgalfucgalacglcgal14acglcgalgluside heparan sulfate + UDP-N-acetyl-D-galactosamine -> H+ + type IIIAb + UDP  (Golgi apparatus)
   Genes: ABO
   MetaNetX MNXR95180

21. MAR08298, EC 2.4.1.40
   UDP-galactose + VI2Fuc-nLc6 -> galfucgalacglcgal14acglcgalgluside heparan sulfate + H+ + UDP  (Golgi apparatus)
   Genes: ABO
   MetaNetX MNXR95182 Closed in the default model.

22. MAR08330, EC 2.4.1.-
   GDP-L-fucose + VI2Fuc-nLc6 -> fucfucgalacglcgal14acglcgalgluside heparan sulfate + GDP + H+  (Golgi apparatus)
   Genes: FUT9
   MetaNetX MNXR99757 Closed in the default model.

23. MAR08331, EC 2.4.1.-
   fucfucgalacglcgal14acglcgalgluside heparan sulfate + GDP-L-fucose -> fucfucfucgalacglcgal14acglcgalgluside heparan sulfate + GDP + H+  (Golgi apparatus)
   Genes: FUT9
   MetaNetX MNXR99759 Closed in the default model.

24. MAR08305
   nLc6Cer + UDP-N-acetylglucosamine -> H+ + nLc7Cer + UDP  (Golgi apparatus)
   Genes: B3GNT2
   KEGG R05974; MetaNetX MNXR96171

25. MAR08306, EC 2.4.1.-
   nLc7Cer + UDP-galactose -> H+ + nLc8Cer + UDP  (Golgi apparatus)
   Genes: B3GNT3
   KEGG R06097; MetaNetX MNXR96183

26. MAR08307, EC 2.4.1.-
   GDP-L-fucose + nLc8Cer -> fucgalacglc13galacglcgal14acglcgalgluside heparan sulfate + GDP + H+  (Golgi apparatus)
   Genes: FUT9
   MetaNetX MNXR99769

27. MAR08308, EC 2.4.1.-
   fucgalacglc13galacglcgal14acglcgalgluside heparan sulfate + GDP-L-fucose -> fucfucgalacglc13galacglcgal14acglcgalgluside heparan sulfate + GDP + H+  (Golgi apparatus)
   Genes: FUT9
   MetaNetX MNXR99747

28. MAR08309, EC 2.4.1.-
   fucfucgalacglc13galacglcgal14acglcgalgluside heparan sulfate + GDP-L-fucose -> fucfucfucgalacglc13galacglcgal14acglcgalgluside heparan sulfate + GDP + H+  (Golgi apparatus)
   Genes: FUT9
   MetaNetX MNXR99749

29. MAR08316, EC 2.4.1.150
   nLc6Cer + UDP-N-acetylglucosamine -> G00077 + H+ + UDP  (Golgi apparatus)
   Genes: GCNT2
   KEGG R06189; MetaNetX MNXR100079

30. MAR08317, EC 2.4.1.-
   G00077 [Golgi apparatus] + UDP-galactose [Golgi apparatus] -> H+ [cytosol] + iso-nLc8Cer [cytosol] + UDP [Golgi apparatus]
   Genes: B3GNT3
   MetaNetX MNXR96181

31. UDP-GlcNac:Betagal Beta-1, 3-N-Acetylglucosaminyltransferase 3, Golgi Apparatus (MAR00082)
   G00077 + UDP-galactose -> H+ + UDP + I-Antigen  (Golgi apparatus)
   Genes: B3GNT3
   Evidence: PMID 10072769
   MetaNetX MNXR96181

32. Galactoside 2-Alpha-L-Fucosyltransferase 1 (MAR01083), EC 2.4.1.69
   2 GDP-L-fucose + I-Antigen -> fucfucgalacglcgalacglcgal14acglcgalgluside heparan sulfate + 2 GDP + 2 H+  (Golgi apparatus)
   Genes: FUT1
   Evidence: PMID 2118655
   MetaNetX MNXR99731

33. MAR08302, EC 2.4.1.40
   fucfucgalacglcgalacglcgal14acglcgalgluside heparan sulfate + 2 UDP-galactose -> galgalfucfucgalacglcgalacglcgal14acglcgalgluside heparan sulfate + 2 H+ + 2 UDP  (Golgi apparatus)
   Genes: ABO
   MetaNetX MNXR95184

34. MAR08332, EC 2.4.1.-
   GDP-L-fucose + nLc6Cer -> GDP + H+ + V3Fuc-nLc6Cer  (Golgi apparatus)
   Genes: FUT9
   KEGG R06038; MetaNetX MNXR99761 Closed in the default model.

35. MAR08333, EC 2.4.1.-
   GDP-L-fucose + V3Fuc-nLc6Cer -> fucfuc132galacglcgal14acglcgalgluside heparan sulfate + GDP + H+  (Golgi apparatus)
   Genes: FUT9
   MetaNetX MNXR99763 Closed in the default model.

36. MAR08334, EC 2.4.1.-
   GDP-L-fucose + nLc6Cer -> GDP + H+ + III3Fuc-nLc6Cer  (Golgi apparatus)
   Genes: FUT9
   KEGG R06230; MetaNetX MNXR99768 Closed in the default model.

37. MAR08337, EC 2.4.99.10
   CMP-N-acetylneuraminate + nLc6Cer -> CMP + H+ + VI3NeuAc-nLc6Cer  (Golgi apparatus)
   Genes: ST3GAL6
   KEGG R06037; MetaNetX MNXR104553 Closed in the default model.

38. MAR08280, EC 2.4.1.69
   GDP-L-fucose + lactoneotetraosylceramide -> GDP + H+ + type II H glycolipid  (Golgi apparatus)
   Genes: FUT1 or FUT2
   MetaNetX MNXR99727

39. MAR08281, EC 2.4.1.40
   type II H glycolipid + UDP-galactose -> galfuc12gal14acglcgalgluside heparan sulfate + H+ + UDP  (Golgi apparatus)
   Genes: ABO
   MetaNetX MNXR95172 Closed in the default model.

40. MAR08284, EC 2.4.1.40
   type II H glycolipid + UDP-N-acetyl-D-galactosamine -> acgalfuc12gal14acglcgalgluside heparan sulfate + H+ + UDP  (Golgi apparatus)
   Genes: ABO
   MetaNetX MNXR95174

41. MAR08285, EC 2.4.1.-
   acgalfuc12gal14acglcgalgluside heparan sulfate + UDP-galactose -> galacgalfuc12gal14acglcgalgluside heparan sulfate + H+ + UDP  (Golgi apparatus)
   Genes: B3GNT3
   MetaNetX MNXR96175

42. MAR08286, EC 2.4.1.69
   galacgalfuc12gal14acglcgalgluside heparan sulfate + GDP-L-fucose -> GDP + H+ + type III H glycolipid  (Golgi apparatus)
   Genes: FUT1 or FUT2
   MetaNetX MNXR99729

43. MAR08288, EC 2.4.1.40
   type III H glycolipid + UDP-N-acetyl-D-galactosamine -> H+ + type III A glycolipid + UDP  (Golgi apparatus)
   Genes: ABO
   KEGG R06197; MetaNetX MNXR95176

44. MAR08287, EC 2.4.1.-
   GDP-L-fucose + type II H glycolipid -> GDP + glycolipid + H+  (Golgi apparatus)
   Genes: FUT9
   MetaNetX MNXR99755 Closed in the default model.

45. Alpha- (1, 3)-Fucosyltransferase (MAR01141), EC 2.4.1.152
   GDP-L-fucose + type II H glycolipid -> GDP + H+ + Ley Glycolipid  (Golgi apparatus)
   Genes: FUT9
   Evidence: PMID 10386598
   MetaNetX MNXR99751 Closed in the default model.

46. MAR08322, EC 2.4.1.-
   GDP-L-fucose + lactoneotetraosylceramide -> GDP + H+ + lacto-N-fucopentaosyl-III-ceramide  (Golgi apparatus)
   Genes: FUT9
   MetaNetX MNXR99751 Closed in the default model.

47. MAR08325, EC 2.4.99.10
   CMP-N-acetylneuraminate + lactoneotetraosylceramide -> CMP + H+ + sialyl-3-paragloboside  (Golgi apparatus)
   Genes: ST3GAL6
   MetaNetX MNXR104551 Closed in the default model.

48. MAR08326, EC 2.4.1.-
   GDP-L-fucose + sialyl-3-paragloboside -> GDP + H+ + IV3NeuAc,III3Fuc-nLc4Cer  (Golgi apparatus)
   Genes: FUT9
   KEGG R06075; MetaNetX MNXR99753 Closed in the default model.

49. MAR08327, EC 2.4.99.-
   CMP-N-acetylneuraminate + sialyl-3-paragloboside -> 3,8-LD1 + CMP + H+  (Golgi apparatus)
   Genes: ST8SIA5
   KEGG R06032; MetaNetX MNXR104590 Closed in the default model.